One subsystem of Path2Models BMID000000140683, a genome-scale metabolic model of Gordonia polyisoprenivorans (strain DSM 44266 / VH2): 54 reactions and 108 genes.
The model assigns no subsystems; reactions are grouped by the KEGG pathway of their KEGG reaction, so a group may be only a fragment of its pathway. Arrows are two-way because the pipeline did not curate directions.

1. L-Glutamate:ammonia ligase (ADP-forming), EC 6.3.1.2
   H(+) + L-glutamine zwitterion + ADP + phosphate <=> NH4(+) + ATP + L-glutamate  (intracellular)
   Genes: glnT [GPOL_c00460] or glnA [GPOL_c28410] or glnA [GPOL_c28480] or GPOL_RS19405 [GPOL_c38720] or glsA [GPOL_c18370] or MetaCyc_GJWY_46_MONOMER or MetaCyc_GJWY_2834_MONOMER or MetaCyc_GJWY_2841_MONOMER or MetaCyc_GJWY_3864_MONOMER
   KEGG R00253

2. L-glutamate:NAD+ oxidoreductase (deaminating), EC 1.4.1.2, 1.4.1.3, 1.4.1.4
   H2O + NAD(+) + L-glutamate <=> H(+) + NADH(2-) + NH4(+) + 2-oxoglutarate  (intracellular)
   Genes: GPOL_RS09605 [GPOL_c19220] or gdhA [GPOL_174p01370] or gltB [GPOL_c03080] or GPOL_RS01530 [GPOL_c03090] or GPOL_RS08970 [GPOL_c17960] or GPOL_RS13560 [GPOL_c27010] or gltB [GPOL_c27020] or MetaCyc_GJWY_1919_MONOMER
   KEGG R00243

3. L-Glutamate:NADP+ oxidoreductase (deaminating), EC 1.4.1.13, 1.4.1.2, 1.4.1.3, 1.4.1.4
   H2O + NADP(+) + L-glutamate <=> H(+) + NH4(+) + 2-oxoglutarate + NADPH  (intracellular)
   Genes: gdhA [GPOL_174p01370] or gltB [GPOL_c03080] or GPOL_RS01530 [GPOL_c03090] or GPOL_RS08970 [GPOL_c17960] or GPOL_RS09605 [GPOL_c19220] or GPOL_RS13560 [GPOL_c27010] or gltB [GPOL_c27020] or MetaCyc_GJWY_30_MONOMER or MetaCyc_GJWY_5155_MONOMER or MetaCyc_GJWY_308_MONOMER or MetaCyc_GJWY_309_MONOMER or MetaCyc_GJWY_2695_MONOMER or MetaCyc_GJWY_4510_MONOMER
   KEGG R00248

4. N2-Acetyl-L-ornithine:2-oxoglutarate aminotransferase, EC 2.6.1.11
   2-oxoglutarate + N(2)-acetyl-L-ornithine zwitterion <=> 2-acetamido-5-oxopentanoate + L-glutamate  (intracellular)
   Genes: MetaCyc_GJWY_2603_MONOMER
   KEGG R02283

5. N-acetyl-L-glutamate-5-semialdehyde:NADP+ 5-oxidoreductase (phosphrylating), EC 1.2.1.38
   H(+) + N-acetyl-L-gamma-glutamyl phosphate(3-) + NADPH <=> 2-acetamido-5-oxopentanoate + NADP(+) + phosphate  (intracellular)
   Genes: argC [GPOL_c26120] or MetaCyc_GJWY_2606_MONOMER
   KEGG R03443

6. (S)-1-pyrroline-5-carboxylate:NADP+ oxidoreductase, EC 1.5.1.12
   2 H2O + (S)-1-pyrroline-5-carboxylate + NADP(+) <=> H(+) + NADPH + L-glutamate  (intracellular)
   Genes: pruA [GPOL_c38810] or MetaCyc_GJWY_3873_MONOMER
   KEGG R00708

7. L-Glutamine amidohydrolase, EC 1.4.1.13, 1.4.7.1, 3.5.1.2, 3.5.1.38, 4.3.3.6, 6.3.5.4, 6.3.5.5
   H2O + L-glutamine zwitterion <=> NH4(+) + L-glutamate  (intracellular)
   Genes: glsA [GPOL_c18370] or glnT [GPOL_c00460] or glnA [GPOL_c28410] or glnA [GPOL_c28480] or GPOL_RS19405 [GPOL_c38720] or MetaCyc_GJWY_5151_MONOMER or MetaCyc_GJWY_30_MONOMER or MetaCyc_GJWY_49_MONOMER or MetaCyc_GJWY_1793_MONOMER or MetaCyc_GJWY_2194_MONOMER or MetaCyc_GJWY_308_MONOMER or MetaCyc_GJWY_309_MONOMER or MetaCyc_GJWY_1368_MONOMER or MetaCyc_GJWY_1834_MONOMER or MetaCyc_GJWY_2243_MONOMER or MetaCyc_GJWY_2244_MONOMER or MetaCyc_GJWY_2695_MONOMER or MetaCyc_GJWY_2696_MONOMER or MetaCyc_GJWY_2815_MONOMER
   KEGG R00256

8. (S)-1-pyrroline-5-carboxylate:NAD+ oxidoreductase, EC 1.5.1.-, 1.5.1.12
   2 H2O + (S)-1-pyrroline-5-carboxylate + NAD(+) <=> H(+) + NADH(2-) + L-glutamate  (intracellular)
   Genes: pruA [GPOL_c38810]
   KEGG R00707

9. acetyl-CoA:L-glutamate N-acetyltransferase, EC 2.1.4.1, 2.3.1.1
   H(+) + CoA + N-acetyl-L-glutamate(2-) <=> acetyl-CoA(4-) + L-glutamate  (intracellular)
   Genes: GPOL_RS10475 [GPOL_c20930] or argJ [GPOL_c26110] or MetaCyc_GJWY_2605_MONOMER
   KEGG R00259

10. N2-Acetyl-L-ornithine:L-glutamate N-acetyltransferase, EC 2.3.1.35
   L-ornithinium(1+) + N-acetyl-L-glutamate(2-) <=> N(2)-acetyl-L-ornithine zwitterion + L-glutamate  (intracellular)
   Genes: argJ [GPOL_c26110] or GPOL_RS22110 [GPOL_c44060] or MetaCyc_GJWY_2605_MONOMER
   KEGG R02282

11. N2-Acetyl-L-ornithine amidohydrolase, EC 3.5.1.14, 3.5.1.16
   H2O + N(2)-acetyl-L-ornithine zwitterion <=> L-ornithinium(1+) + acetate  (intracellular)
   Genes: GPOL_RS22110 [GPOL_c44060] or argJ [GPOL_c26110]
   KEGG R00669

12. Carbamoyl-phosphate:L-ornithine carbamoyltransferase, EC 2.1.3.3
   H(+) + L-citrulline zwitterion + phosphate <=> L-ornithinium(1+) + carbamoyl phosphate(2-)  (intracellular)
   Genes: argF [GPOL_c26080] or MetaCyc_GJWY_2602_MONOMER
   KEGG R01398

13. L-ornithine ammonia-lyase (cyclizing; L-proline-forming), EC 4.3.1.12
   L-ornithinium(1+) <=> L-proline + NH4(+)  (intracellular)
   Genes: GPOL_RS16700 [GPOL_c33280] or MetaCyc_GJWY_3321_MONOMER
   KEGG R00671

14. Urea amidohydrolase, EC 3.5.1.5
   2 H(+) + urea + H2O <=> CO(2) + 2 NH4(+)  (intracellular)
   Genes: GPOL_RS25640 [GPOL_174p00900] or GPOL_RS25645 [GPOL_174p00910] or GPOL_RS25650 [GPOL_174p00920] or MetaCyc_GJWY_5108_MONOMER or MetaCyc_GJWY_5109_MONOMER or MetaCyc_GJWY_5110_MONOMER
   KEGG R00131

15. L-arginine carboxy-lyase (agmatine-forming), EC 4.1.1.19
   H(+) + L-argininium(1+) <=> CO(2) + agmatinium(2+)  (intracellular)
   Genes: GPOL_RS14830 [GPOL_c29530] or MetaCyc_GJWY_2946_MONOMER
   KEGG R00566

16. Agmatine amidinohydrolase, EC 3.5.3.11
   H2O + agmatinium(2+) <=> urea + putrescine  (intracellular)
   Genes: speB [GPOL_c43680]
   KEGG R01157

17. N-Carbamoylputrescine amidohydrolase, EC 3.5.1.53
   2 H(+) + N-carbamoylputrescinium(1+) + H2O <=> putrescine + CO(2) + NH4(+)  (intracellular)
   Genes: GPOL_RS04400 [GPOL_c08810]
   KEGG R01152

18. L-Arginine:oxygen 2-oxidoreductase (decarboxylating), EC 1.13.12.1
   dioxygen + L-argininium(1+) <=> CO(2) + H2O + 4-guanidiniumylbutanamide(1+)  (intracellular)
   KEGG R00559

19. 4-Guanidinobutanamide amidohydrolase, EC 3.5.1.4
   H2O + 4-guanidiniumylbutanamide(1+) <=> 4-guanidinobutanoic acid zwitterion + NH4(+)  (intracellular)
   Genes: GPOL_RS03470 [GPOL_c06970] or GPOL_RS04325 [GPOL_c08660] or GPOL_RS13420 [GPOL_c26750] or GPOL_RS14750 [GPOL_c29370] or MetaCyc_GJWY_865_MONOMER or MetaCyc_GJWY_4369_MONOMER or MetaCyc_GJWY_696_MONOMER or MetaCyc_GJWY_2669_MONOMER or MetaCyc_GJWY_2930_MONOMER
   KEGG R03180

20. 4-Guanidinobutanoate amidinohydrolase, EC 3.5.3.7
   urea + 4-aminobutanoate <=> 4-guanidinobutanoic acid zwitterion + H2O  (intracellular)
   Genes: MetaCyc_GJWY_4359_MONOMER
   KEGG R01990

21. Agmatine iminohydrolase, EC 3.5.3.12
   H2O + agmatinium(2+) <=> N-carbamoylputrescinium(1+) + NH4(+)  (intracellular)
   Genes: GPOL_RS13415 [GPOL_c26740] or MetaCyc_GJWY_2485_MONOMER or MetaCyc_GJWY_2668_MONOMER
   KEGG R01416

22. N-Acetylputrescine:oxygen oxidoreductase(deaminating)(flavin-containing), EC 1.4.3.4
   H(+) + NH4(+) + 4-acetamidobutanal + hydrogen peroxide <=> H(+) + N-acetylputrescinium + H2O + dioxygen  (intracellular)
   Genes: GPOL_RS09335 [GPOL_c18690]
   KEGG R04025

23. L-Arginine,NADPH:oxygen oxidoreductase (nitric-oxide-forming), EC 1.14.13.165, 1.14.13.39
   4 H2O + 2 L-citrulline zwitterion + 2 nitric oxide + 3 NADP(+) <=> H(+) + 4 dioxygen + 3 NADPH + 2 L-argininium(1+)  (intracellular)
   Genes: GPOL_RS04925 [GPOL_c09840] or GPOL_RS06620 [GPOL_c13280]
   KEGG R00557

24. 2-(Nomega-L-arginino)succinate arginine-lyase (fumarate-forming), EC 4.3.2.1
   L-argininium(1+) + fumarate(2-) <=> (N(omega)-L-arginino)succinate(1-)  (intracellular)
   Genes: argH [GPOL_c26050] or MetaCyc_GJWY_2599_MONOMER
   KEGG R01086

25. L-Citrulline:L-aspartate ligase (AMP-forming), EC 6.3.4.5
   H(+) + diphosphate(3-) + AMP + (N(omega)-L-arginino)succinate(1-) <=> L-citrulline zwitterion + ATP + L-aspartate(1-)  (intracellular)
   Genes: GPOL_RS13060 [GPOL_c26060] or MetaCyc_GJWY_2600_MONOMER
   KEGG R01954

26. L-Arginine iminohydrolase, EC 3.5.3.15, 3.5.3.6
   H2O + L-argininium(1+) <=> NH4(+) + L-citrulline zwitterion  (intracellular)
   Genes: GPOL_RS04925 [GPOL_c09840] or GPOL_RS06620 [GPOL_c13280] or MetaCyc_GJWY_983_MONOMER or MetaCyc_GJWY_1326_MONOMER
   KEGG R00552

27. N-acetyl-L-citrulline amidohydrolase, EC 3.5.1.16, 3.5.1.-
   H2O + N-acetyl-L-citrullinate <=> L-citrulline zwitterion + acetate  (intracellular)
   Genes: GPOL_RS22110 [GPOL_c44060]
   KEGG R09107

28. Carbon-dioxide:ammonia ligase (ADP-forming,carbamate-phosphorylating), EC 6.3.4.16
   3 H(+) + carbamoyl phosphate(2-) + 2 ADP + phosphate <=> CO(2) + NH4(+) + H2O + 2 ATP  (intracellular)
   Genes: MetaCyc_GJWY_5151_MONOMER
   KEGG R00149

29. ATP:carbamate phosphotransferase, EC 2.7.2.2
   2 H(+) + carbamoyl phosphate(2-) + ADP <=> CO(2) + NH4(+) + ATP  (intracellular)
   KEGG R00150

30. urea-1-carboxylate amidohydrolase, EC 3.5.1.54
   3 H(+) + urea-1-carboxylate + H2O <=> 2 CO(2) + 2 NH4(+)  (intracellular)
   Genes: MetaCyc_GJWY_3730_MONOMER or MetaCyc_GJWY_3917_MONOMER or MetaCyc_GJWY_3918_MONOMER
   KEGG R00005

31. L-Arginine amidinohydrolase, EC 3.5.3.1
   H2O + L-argininium(1+) <=> L-ornithinium(1+) + urea  (intracellular)
   KEGG R00551

32. L-Ornithine:2-oxo-acid aminotransferase, EC 2.6.1.13
   L-ornithinium(1+) + 2-oxoglutarate <=> L-glutamic 5-semialdehyde zwitterion + L-glutamate  (intracellular)
   KEGG R00667

33. L-Glutamate 5-semialdehyde:NAD+ oxidoreductase, EC 1.5.1.12
   H2O + L-glutamic 5-semialdehyde zwitterion + NAD(+) <=> 2 H(+) + NADH(2-) + L-glutamate  (intracellular)
   Genes: pruA [GPOL_c38810]
   KEGG R00245

34. ATP:L-glutamate 5-phosphotransferase, EC 2.7.2.11
   ATP + L-glutamate <=> L-gamma-glutamyl phosphate(2-) + ADP  (intracellular)
   Genes: proB [GPOL_c19630] or MetaCyc_GJWY_1960_MONOMER
   KEGG R00239

35. L-glutamate-5-semialdehyde:NADP+ 5-oxidoreductase (phosphorylating), EC 1.2.1.41
   H(+) + L-gamma-glutamyl phosphate(2-) + NADPH <=> L-glutamic 5-semialdehyde zwitterion + NADP(+) + phosphate  (intracellular)
   Genes: GPOL_RS14930 [GPOL_c29730] or MetaCyc_GJWY_2966_MONOMER
   KEGG R03313

36. R03314
   H(+) + H2O + (S)-1-pyrroline-5-carboxylate <=> L-glutamic 5-semialdehyde zwitterion  (intracellular)
   KEGG R03314

37. L-Proline:NADP+ 5-oxidoreductase, EC 1.5.1.2
   2 H(+) + (S)-1-pyrroline-5-carboxylate + NADPH <=> L-proline + NADP(+)  (intracellular)
   Genes: proC [GPOL_c10360] or GPOL_RS19455 [GPOL_c38820] or MetaCyc_GJWY_1035_MONOMER
   KEGG R01251

38. trans-4-Hydroxy-L-proline:NADP+ 5-oxidoreductase, EC 1.5.1.12, 1.5.1.2
   H(+) + H(+) + NADPH + 1-pyrroline-3-hydroxy-5-carboxylate <=> NADP(+) + trans-4-hydroxy-L-proline zwitterion  (intracellular)
   Genes: proC [GPOL_c10360]
   KEGG R03293

39. trans-4-Hydroxy-L-proline:NAD+ 5-oxidoreductase, EC 1.5.1.12, 1.5.1.2
   H(+) + H(+) + NADH(2-) + 1-pyrroline-3-hydroxy-5-carboxylate <=> NAD(+) + trans-4-hydroxy-L-proline zwitterion  (intracellular)
   Genes: proC [GPOL_c10360]
   KEGG R03291

40. trans-4-Hydroxy-L-proline:(acceptor) oxidoreductase, EC 1.5.-.-, 1.5.1.12, 1.5.99.8
   H(+) + FADH2 + 1-pyrroline-3-hydroxy-5-carboxylate <=> trans-4-hydroxy-L-proline zwitterion + FAD  (intracellular)
   Genes: proC [GPOL_c10360]
   KEGG R03295

41. L-Proline:NAD+ 5-oxidoreductase, EC 1.5.1.2, 1.5.99.8
   H(+) + H(+) + NADH(2-) + (S)-1-pyrroline-5-carboxylate <=> L-proline + NAD(+)  (intracellular)
   Genes: proC [GPOL_c10360] or GPOL_RS19455 [GPOL_c38820]
   KEGG R01248

42. L-1-Pyrroline-3-hydroxy-5-carboxylate:NAD+ oxidoreductase, EC 1.5.1.-, 1.5.1.12
   2 H2O + NAD(+) + 1-pyrroline-3-hydroxy-5-carboxylate <=> H(+) + NADH(2-) + 4-hydroxy-L-glutamate(1-)  (intracellular)
   Genes: pruA [GPOL_c38810] or MetaCyc_GJWY_3873_MONOMER
   KEGG R04444

43. L-1-Pyrroline-3-hydroxy-5-carboxylate:NADP+ oxidoreductase, EC 1.5.1.12
   2 H2O + NADP(+) + 1-pyrroline-3-hydroxy-5-carboxylate <=> H(+) + 4-hydroxy-L-glutamate(1-) + NADPH  (intracellular)
   Genes: pruA [GPOL_c38810]
   KEGG R04445

44. L-erythro-4-Hydroxyglutamate:NAD+ oxidoreductase, EC 1.5.1.12, 1.5.99.8
   H2O + L-4-hydroxyglutamate semialdehyde + NAD(+) <=> 2 H(+) + NADH(2-) + 4-hydroxy-L-glutamate(1-)  (intracellular)
   Genes: pruA [GPOL_c38810] or GPOL_RS19455 [GPOL_c38820]
   KEGG R05051

45. N-succinyl-L-glutamate 5-semialdehyde:NAD+ oxidoreductase, EC 1.2.1.71
   2 H(+) + NADH(2-) + N-(3-carboxylatopropanoyl)-L-glutamate(3-) <=> N-succinyl-L-glutamic 5-semialdehyde(2-) + H2O + NAD(+)  (intracellular)
   Genes: MetaCyc_GJWY_63_MONOMER or MetaCyc_GJWY_92_MONOMER or MetaCyc_GJWY_258_MONOMER or MetaCyc_GJWY_316_MONOMER or MetaCyc_GJWY_830_MONOMER or MetaCyc_GJWY_3702_MONOMER or MetaCyc_GJWY_4150_MONOMER or MetaCyc_GJWY_4244_MONOMER or MetaCyc_GJWY_4682_MONOMER or MetaCyc_GJWY_4724_MONOMER
   KEGG R05049

46. N4-Acetylaminobutanal:NAD+ oxidoreductase, EC 1.2.1.3
   2 H(+) + NADH(2-) + 4-acetamidobutanoate <=> 4-acetamidobutanal + H2O + NAD(+)  (intracellular)
   Genes: MetaCyc_GJWY_63_MONOMER or MetaCyc_GJWY_92_MONOMER or MetaCyc_GJWY_258_MONOMER or MetaCyc_GJWY_316_MONOMER or MetaCyc_GJWY_830_MONOMER or MetaCyc_GJWY_3676_MONOMER or MetaCyc_GJWY_3702_MONOMER or MetaCyc_GJWY_4150_MONOMER or MetaCyc_GJWY_4244_MONOMER or MetaCyc_GJWY_4682_MONOMER or MetaCyc_GJWY_4724_MONOMER or MetaCyc_GJWY_1468_MONOMER or MetaCyc_GJWY_3313_MONOMER
   KEGG R05050

47. L-proline:(acceptor) oxidoreductase, EC 1.5.99.8
   H(+) + AH2 + (S)-1-pyrroline-5-carboxylate <=> L-proline + an oxidized electron acceptor  (intracellular)
   Genes: GPOL_RS19455 [GPOL_c38820] or proC [GPOL_c10360] or MetaCyc_GJWY_3874_MONOMER
   KEGG R01253

48. R00135, EC 3.4.11.5
   H2O + a peptide <=> L-proline + a peptide  (intracellular)
   Genes: pip [GPOL_c28510]
   KEGG R00135

49. proline racemase, EC 5.1.1.4
   D-proline zwitterion <=> L-proline  (intracellular)
   Genes: MetaCyc_GJWY_832_MONOMER
   KEGG R01255

50. Urea:carbon-dioxide ligase (ADP-forming), EC 6.3.4.6
   H(+) + urea-1-carboxylate + ADP + phosphate <=> urea + ATP + bicarbonate  (intracellular)
   Genes: GPOL_RS18740 [GPOL_c37390]
   KEGG R00774

51. Creatine amidinohydrolase, EC 3.5.3.3
   H2O + creatine zwitterion <=> urea + sarcosine  (intracellular)
   KEGG R01566

52. ATP:N-acetyl-L-glutamate 5-phosphotransferase, EC 2.7.2.8
   ATP + N-acetyl-L-glutamate(2-) <=> N-acetyl-L-gamma-glutamyl phosphate(3-) + ADP  (intracellular)
   Genes: argB [GPOL_c26100] or MetaCyc_GJWY_2604_MONOMER
   KEGG R02649

53. D-4-Hydroxy-2-oxoglutarate glyoxylate-lyase, EC 4.1.1.3, 4.1.2.14, 4.1.3.16
   pyruvate + glyoxylate <=> D-4-hydroxy-2-oxoglutarate  (intracellular)
   Genes: GPOL_RS00435 [GPOL_c00860]
   KEGG R00471

54. Creatinine amidohydrolase, EC 3.5.2.10
   creatinine + H2O <=> creatine zwitterion  (intracellular)
   Genes: mftE [GPOL_c36440] or MetaCyc_GJWY_3636_MONOMER
   KEGG R01884

Genes: GPOL_RS25640, GPOL_RS25645, GPOL_RS25650, MetaCyc_GJWY_5108_MONOMER, MetaCyc_GJWY_5109_MONOMER, MetaCyc_GJWY_5110_MONOMER, GPOL_RS13060, MetaCyc_GJWY_2600_MONOMER, argH, MetaCyc_GJWY_2599_MONOMER, GPOL_RS09605, gdhA, gltB, GPOL_RS01530, GPOL_RS08970, GPOL_RS13560, MetaCyc_GJWY_1919_MONOMER, MetaCyc_GJWY_30_MONOMER, MetaCyc_GJWY_5155_MONOMER, MetaCyc_GJWY_308_MONOMER, MetaCyc_GJWY_309_MONOMER, MetaCyc_GJWY_2695_MONOMER, MetaCyc_GJWY_4510_MONOMER, glnT, glnA, GPOL_RS19405, glsA, MetaCyc_GJWY_46_MONOMER, MetaCyc_GJWY_2834_MONOMER, MetaCyc_GJWY_2841_MONOMER, MetaCyc_GJWY_3864_MONOMER, MetaCyc_GJWY_5151_MONOMER, MetaCyc_GJWY_49_MONOMER, MetaCyc_GJWY_1793_MONOMER, MetaCyc_GJWY_2194_MONOMER, MetaCyc_GJWY_1368_MONOMER, MetaCyc_GJWY_1834_MONOMER, MetaCyc_GJWY_2243_MONOMER, MetaCyc_GJWY_2244_MONOMER, MetaCyc_GJWY_2696_MONOMER, MetaCyc_GJWY_2815_MONOMER, pruA, MetaCyc_GJWY_3873_MONOMER, argF, MetaCyc_GJWY_2602_MONOMER, GPOL_RS10475, argJ, MetaCyc_GJWY_2605_MONOMER, argB, MetaCyc_GJWY_2604_MONOMER, argC, MetaCyc_GJWY_2606_MONOMER, GPOL_RS22110, proC, GPOL_RS19455, MetaCyc_GJWY_1035_MONOMER, MetaCyc_GJWY_3874_MONOMER, pip, GPOL_RS00435, GPOL_RS03470, GPOL_RS04325, GPOL_RS13420, GPOL_RS14750, MetaCyc_GJWY_865_MONOMER, MetaCyc_GJWY_4369_MONOMER, MetaCyc_GJWY_696_MONOMER, MetaCyc_GJWY_2669_MONOMER, MetaCyc_GJWY_2930_MONOMER, GPOL_RS14830, MetaCyc_GJWY_2946_MONOMER, speB, GPOL_RS13415, MetaCyc_GJWY_2485_MONOMER, MetaCyc_GJWY_2668_MONOMER, GPOL_RS04400, proB, MetaCyc_GJWY_1960_MONOMER, GPOL_RS14930, MetaCyc_GJWY_2966_MONOMER, GPOL_RS09335, GPOL_RS18740, GPOL_RS04925, GPOL_RS06620, MetaCyc_GJWY_983_MONOMER, MetaCyc_GJWY_1326_MONOMER, GPOL_RS16700, MetaCyc_GJWY_3321_MONOMER, mftE, MetaCyc_GJWY_3636_MONOMER, MetaCyc_GJWY_63_MONOMER, MetaCyc_GJWY_92_MONOMER, MetaCyc_GJWY_258_MONOMER, MetaCyc_GJWY_316_MONOMER, MetaCyc_GJWY_830_MONOMER, MetaCyc_GJWY_3702_MONOMER, MetaCyc_GJWY_4150_MONOMER, MetaCyc_GJWY_4244_MONOMER, MetaCyc_GJWY_4682_MONOMER, MetaCyc_GJWY_4724_MONOMER, MetaCyc_GJWY_2603_MONOMER, MetaCyc_GJWY_4359_MONOMER, MetaCyc_GJWY_832_MONOMER, MetaCyc_GJWY_3676_MONOMER, MetaCyc_GJWY_1468_MONOMER, MetaCyc_GJWY_3313_MONOMER, MetaCyc_GJWY_3730_MONOMER, MetaCyc_GJWY_3917_MONOMER, MetaCyc_GJWY_3918_MONOMER

Subsystem: Arginine and proline metabolism